Serinicoccus-marinus (paromita98/RECONSTRUCTION-OF-GENOME-SCALE-METABOLIC-MODEL): salidroside biosynthesis
Organism: Serinicoccus marinus
35 reactions and 2 genes.

reaction | equation | compartment | EC | gene rule | PMID
rxn00543_c0: Ethanol:NAD+ oxidoreductase | NAD + Ethanol <=> H+ + NADH + Acetaldehyde | cytosol | 1.1.1.1 | - | -
rxn00763_c0: Glycerol:NAD+ oxidoreductase | NAD + Glycerol <=> H+ + NADH + D-Glyceraldehyde | cytosol | 1.1.1.21, 1.1.1.139 | NZ_CP043808_1_1669640_1670455 or NZ_CP043808_1_2818949_2818134 | -
rxn01530_c0: Retinol:NAD+ oxidoreductase | NAD + Retinol <=> H+ + NADH + Retinal | cytosol | 1.1.1.1 | - | -
rxn01564_c0: Tryptamine:oxygen oxidoreductase(deaminating)(flavin-containing) | H2O + O2 + Tryptamine => H2O2 + NH3 + Indoleacetaldehyde | cytosol | 1.4.3.4, 1.4.3.9 | - | -
rxn01710_c0: Propane-1,3-diol:NAD+ 1-oxidoreductase | H+ + NADH + Propanal <=> NAD + Optal | cytosol | 1.1.1.1 | - | -
rxn01715_c0: Tyramine:oxygen oxidoreductase(deaminating)(flavin-containing) | H2O + O2 + Tyramine => H2O2 + NH3 + 4-Hydroxyphenylacetaldehyde | cytosol | 1.4.3.4, 1.4.3.9 | - | -
rxn02996_c0: 4-Hydroxyphenylethanol:NAD+ oxidoreductase | NAD + Tyrosol <=> H+ + NADH + 4-Hydroxyphenylacetaldehyde | cytosol | 1.1.1.1 | - | -
rxn01833_c0: Aminoacetone:oxygen oxidoreductase(deaminating)(flavin-containing) | H2O + O2 + Aminoacetone => H2O2 + NH3 + 2-Oxopropanal | cytosol | 1.4.3.4, 1.4.3.9 | - | -
rxn01836_c0: 4-[(1R)-2-Amino-1-hydroxyethyl]-1,2-benzenediol:oxygen oxidoreductase(deaminating)(flavin-containing) | H2O + O2 + Arterenol => H2O2 + NH3 + 3,4-Dihydroxymandelaldehyde | cytosol | 1.4.3.4, 1.4.3.9 | - | -
rxn03333_c0: 3,4-Dihydroxyphenylethyleneglycol:NAD+ oxidoreductase | NAD + 3,4-Dihydroxyphenylethyleneglycol <=> H+ + NADH + 3,4-Dihydroxymandelaldehyde | cytosol | 1.1.1.1 | - | -
rxn01902_c0: Phenylethylalcohol:NAD+ oxidoreductase | NAD + 2-phenylethanol <=> H+ + NADH + alpha-Tolualdehyde | cytosol | 1.1.1.1 | - | -
rxn01903_c0: Phenethylamine:oxygen oxidoreductase (deaminating) | H2O + O2 + Phenethylamine => H2O2 + NH3 + alpha-Tolualdehyde | cytosol | 1.4.3.4, 1.4.3.9 | - | -
rxn02081_c0: 5-Hydroxytryptamine:oxygen oxidoreductase(deaminating)(flavin-containing) | H2O + O2 + Serotonin => H2O2 + NH3 + 5-Hydroxyindoleacetaldehyde | cytosol | 1.4.3.4, 1.4.3.9 | - | -
rxn02087_c0: 4-[(1R)-1-Hydroxy-2-(methylamino)ethyl]-1,2-benzenediol:oxygen oxidoreductase(deaminating)(flavin-containing) | H2O + O2 + L-Adrenaline => H2O2 + Methanamine + 3,4-Dihydroxymandelaldehyde | cytosol | 1.4.3.4, 1.4.3.9 | - | -
rxn02826_c0: N-Acetylputrescine:oxygen oxidoreductase(deaminating)(flavin-containing) | H2O + O2 + N-Acetylputrescine => H2O2 + NH3 + N4-Acetylaminobutanal | cytosol | 1.4.3.4, 1.4.3.9 | - | -
rxn02993_c0: 4-(2-Aminoethyl)-1,2-benzenediol:oxygen oxidoreductase(deaminating)(flavin-containing) | H2O + O2 + Dopamine => H2O2 + NH3 + Protocatechuatealdehyde | cytosol | 1.4.3.4, 1.4.3.9 | - | -
rxn03195_c0: N-Methylhistamine:oxygen oxidoreductase (deaminating) (copper-containing) | H2O + O2 + 3-Methylhistamine => H2O2 + NH3 + Methylimidazoleacetaldehyde | cytosol | 1.4.3.4, 1.4.3.9 | - | -
rxn03282_c0: rxn03282 | NAD + 5beta-Cholestane-3alpha,7alpha,26-triol <=> H+ + NADH + 3alpha,7alpha-Dihydroxy-5beta-cholestan-26-al | cytosol | 1.1.1.1 | - | -
rxn03342_c0: 3-Methoxytyramine:oxygen oxidoreductase (deaminating) (copper-containing) | H2O + O2 + 3-Methoxytyramine => H2O2 + NH3 + 3-Methoxy-4-hydroxyphenylacetaldehyde | cytosol | 1.4.3.4, 1.4.3.9 | - | -
rxn03345_c0: L-Normetanephrine:oxygen oxidoreductase (deaminating) (copper-containing) | H2O + O2 + L-Normetanephrine => H2O2 + NH3 + 3-Methoxy-4-hydroxyphenylglycolaldehyde | cytosol | 1.4.3.4, 1.4.3.9 | - | -
rxn03346_c0: L-Metanephrine:oxygen oxidoreductase (deaminating) (flavin-containing) | H2O + O2 + L-Metanephrine => H2O2 + Methanamine + 3-Methoxy-4-hydroxyphenylglycolaldehyde | cytosol | 1.4.3.4, 1.4.3.9 | - | -
rxn03358_c0: 3-Hydroxykynurenamine:oxygen oxidoreductase(deaminating)(flavin-containing) | O2 + 3-Hydroxykynurenamine => H2O2 + NH3 + Quinoline-4,8-diol | cytosol | 1.4.3.4, 1.4.3.9 | - | -
rxn03359_c0: 5-Hydroxykynurenamine:oxygen oxidoreductase(deaminating)(flavin-containing) | O2 + 5-Hydroxykynurenamine => H2O2 + NH3 + Quinoline-4,6-diol | cytosol | 1.4.3.4, 1.4.3.9 | - | -
rxn03955_c0: 3-Methylbutanol:NAD(P) oxidoreductase | NAD + Isoamyl alcohol <=> H+ + NADH + 3-Methylbutanal | cytosol | 1.1.1.1 | - | -
rxn04726_c0: 1-hydroxymethylnaphthalene:NAD+ oxidoreductase | NAD + 1-Naphthalenemethanol <=> H+ + NADH + 1-Naphthaldehyde | cytosol | 1.1.1.1 | - | -
rxn04736_c0: (2-naphthyl)methanol:NAD+ oxidoreductase | NAD + (2-Naphthyl)methanol <=> H+ + NADH + 2-Naphthaldehyde | cytosol | 1.1.1.1 | - | -
rxn04908_c0: Trichloroethanol:NAD+ oxidoreductase | H+ + NADH + Chloral hydrate => H2O + NAD + Trichloroethanol | cytosol | 1.1.1.1 | - | -
rxn11809_c0: alcophosphamide:NAD+ oxidoreductase | H+ + NADH + Aldophosphamide <=> NAD + Alcophosphamide | cytosol | 1.1.1.1 | - | -
rxn11834_c0: 2-phenyl-1,3-propanediol monocarbamate:NAD+ oxidoreductase | NAD + 2-Phenyl-1,3-propanediol monocarbamate <=> H+ + NADH + 3-Carbamoyl-2-phenylpropionaldehyde | cytosol | 1.1.1.1 | - | -
rxn11838_c0: 4-hydroxy-5-phenyltetrahydro-1,3-oxazin-2-one:NAD+ oxidoreductase | NAD + 4-Hydroxy-5-phenyltetrahydro-1,3-oxazin-2-one <=> H+ + NADH + 5-Phenyl-1,3-oxazinane-2,4-dione | cytosol | 1.1.1.1 | - | -
rxn11875_c0: didemethylcitalopram:oxygen oxidoreductase(deaminating)(flavin-containing) | H2O + O2 + Didemethylcitalopram => H2O2 + NH3 + Citalopram aldehyde | cytosol | 1.4.3.4, 1.4.3.9 | - | -
rxn12038_c0: Citalopram:oxygen oxidoreductase(deaminating)(flavin-containing) | H2O + O2 + Citalopram => H2O2 + Citalopram aldehyde + (CH3)2NH | cytosol | 1.4.3.4, 1.4.3.9 | - | -
rxn12039_c0: Demethylcitalopram:oxygen oxidoreductase(deaminating)(flavin-containing) | H2O + O2 + Demethylcitalopram => H2O2 + Methanamine + Citalopram aldehyde | cytosol | 1.4.3.4, 1.4.3.9 | - | -
rxn14054_c0: trans-3-Chloro-2-propene-1-ol:NAD+ oxidoreductase | NAD + trans-3-Chloro-2-propene-1-ol <=> H+ + NADH + 3-Chloroallyl aldehyde | cytosol | 1.1.1.1 | - | -
rxn14089_c0: cis-3-Chloro-2-propene-1-ol:NAD+ oxidoreductase | NAD + cis-3-Chloro-2-propene-1-ol <=> H+ + NADH + cis-3-Chloroallyl aldehyde | cytosol | 1.1.1.1 | - | -